Sulfur metabolism in Lampropedia cohaerens
Subsystem of 1610491.6 (emmamglass/ProbioticsAndWomensHealth), a genome-scale metabolic model of Lampropedia cohaerens. It holds 5 reactions and 7 genes.
The model file names no subsystems; reactions are grouped by the subsystem or pathway that their identifiers have in BiGG, VMH, KEGG or MetaCyc, so a group may be only a fragment of its pathway.
Gene identifiers with a prefix, such as mmr:Mmar10_0344, appear to be sequence matches in KEGG and can belong to other species.

- 3-phosphoadenylylsulfate + trdrd <-> Adenosine 3-5-bisphosphate + H+ + Sulfite + trdox in the cytosol. Phosphoadenylyl-Sulfate Reductase (Thioredoxin) (EC 1.8.4.8), encoded by mmr:Mmar10_0344 or mfa:Mfla_1679.
- HCN + H2S2O3 <-> Thiocyanate + H+ + Sulfite in the cytosol. thiosulfate:cyanide sulfurtranserase (EC 2.8.1.1), encoded by tmz:Tmz1t_1239 or bra:BRADO1848.
- Alkanesulfonate + O2 + FMNH2 <-> H2O + FMN + Sulfite + RCHO in the cytosol. alkanesulfonate, reduced-FMN:oxygen oxidoreductase (EC 1.14.14.5), encoded by pam:PANA_1376 or ava:Ava_2443.
- H2O + Homocysteine -> NH3 + H+ + 2-Oxobutyrate + H2S in the cytosol. L-Homocysteine Hydrogen-Sulfide-Lyase (Deaminating; 2-Oxobutanoate-Forming) (EC 4.4.1.2), no gene assigned.
- 2 Cytochrome c3+ + H2S <-> H+ + S + 2 Cytochrome c2+ in the cytosol. hydrogen-sulfide:flavocytochrome c oxidoreductase (EC 1.8.2.3), encoded by tao:THIAE_02815.

Genes: mmr:Mmar10_0344, mfa:Mfla_1679, tmz:Tmz1t_1239, bra:BRADO1848, pam:PANA_1376, ava:Ava_2443, tao:THIAE_02815